AGORA2 Acinetobacter calcoaceticus ANC 3811: Terpenoid backbone biosynthesis
Organism: Acinetobacter calcoaceticus ANC 3811
17 reactions and 14 genes.

reaction | equation | compartment | EC | gene rule | PMID
DXPS: 1-deoxy-D-xylulose 5-phosphate synthase | Glyceraldehyde 3-phosphate + H+ + Pyruvate => CO2 + 1-deoxy-D-xylulose 5-phosphate | cytosol | 4.1.3.37 | 1217690.3.3456.peg | -
DXPRIr: 1-deoxy-D-xylulose reductoisomerase, reversible | 1-deoxy-D-xylulose 5-phosphate + H+ + NADPH <=> 2-C-methyl-D-erythritol 4-phosphate + NADP+ | cytosol | 1.1.1.267 | F935_RS04890 or WP_016137885.1 | -
MEPCT: 2-C-methyl-D-erythritol 4-phosphate cytidylyltransferase | 2-C-methyl-D-erythritol 4-phosphate + CTP + H+ => 4-(cytidine 5-diphospho)-2-C-methyl-D-erythritol + Diphosphate | cytosol | 2.7.7.60 | F935_RS05315 or WP_016137958.1 | -
CDPMEK: 4-(cytidine 5-diphospho)-2-C-methyl-D-erythritol kinase | 4-(cytidine 5-diphospho)-2-C-methyl-D-erythritol + ATP => 2-phospho-4-(cytidine 5-diphospho)-2-C-methyl-D-erythritol + ADP + H+ | cytosol | 2.7.1.148 | F935_RS11400 | -
MECDPS: 2-C-methyl-D-erythritol 2,4-cyclodiphosphate synthase | 2-phospho-4-(cytidine 5-diphospho)-2-C-methyl-D-erythritol => 2-C-methyl-D-erythritol 2,4-cyclodiphosphate + CMP | cytosol | 4.6.1.12 | F935_RS04835 or WP_016137875.1 | -
MECDPDH2: 2C-methyl-D-erythritol 2,4 cyclodiphosphate dehydratase | 2-C-methyl-D-erythritol 2,4-cyclodiphosphate + NADH => 1-hydroxy-2-methyl-2-(E)-butenyl 4-diphosphate + H2O + NAD+ | cytosol | 1.17.7.1 | F935_RS12800 | -
DMPPS: 1-hydroxy-2-methyl-2-(E)-butenyl 4-diphosphate reductase (dmpp) | 1-hydroxy-2-methyl-2-(E)-butenyl 4-diphosphate + H+ + NADH => Dimethylallyl diphosphate + H2O + NAD+ | cytosol | 1.17.1.2 | F935_RS16975 or WP_016140003.1 | -
DMADPMAT: Dimethylallyl-diphosphate:aspulvinone-E dimethylallyltransferase | Aspulvinone E + 2 Dimethylallyl diphosphate <=> Aspulvinone H + 2 Diphosphate | cytosol | - | F935_RS02710 | -
DMPPS2r: 4-hydroxy-3-methylbut-2-enyl diphosphate reductase (NADP), reversible | 1-hydroxy-2-methyl-2-(E)-butenyl 4-diphosphate + H+ + NADPH <=> Dimethylallyl diphosphate + H2O + NADP+ | cytosol | 1.17.1.2 | F935_RS16975 or WP_016140003.1 | -
LCNGDMAT: dimethylallyl-diphosphate:leachianone-G 2-dimethylallyltransferase | Dimethylallyl diphosphate + Leachianone G <=> Diphosphate + Sophoraflavanone G | cytosol | - | F935_RS04115 | -
IPDPS: 1-hydroxy-2-methyl-2-(E)-butenyl 4-diphosphate reductase (ipdp) | 1-hydroxy-2-methyl-2-(E)-butenyl 4-diphosphate + H+ + NADH => H2O + Isopentenyl diphosphate + NAD+ | cytosol | 1.17.1.2 | F935_RS16975 or WP_016140003.1 | -
HETT: all-trans-Heptaprenyltransferase | all-trans-Heptaprenyl diphosphate + Isopentenyl diphosphate => all-trans-Octaprenyl diphosphate + Diphosphate | cytosol | 2.5.1.90 | - | -
HEXTT: trans-hexaprenyltranstransferase | all-trans-Hexaprenyl diphosphate + Isopentenyl diphosphate => all-trans-Heptaprenyl diphosphate + Diphosphate | cytosol | 2.5.1.30 | - | -
IPFPHS: Hexaprenyl-pyrophosphate-synthase | Farnesyl diphosphate + 3 Isopentenyl diphosphate => all-trans-Hexaprenyl diphosphate + 3 Diphosphate | cytosol | 2.5.1.83 | - | -
IPDPS2: isopentenyl-diphosphateNAD(P)+ oxidoreductase | 1-hydroxy-2-methyl-2-(E)-butenyl 4-diphosphate + H+ + NADPH => H2O + Isopentenyl diphosphate + NADP+ | cytosol | 1.17.1.2 | WP_016140003.1 or F935_RS16975 | -
PCYSOR: S-prenyl-L-cysteine:oxygen oxidoreductase | H2O + O2 + Prenyl-L-cysteine => L-cysteine + Hydrogen peroxide + Prenal | cytosol | - | WP_016139335.1 | -
SDPNPT: solanesyl-diphosphate:4-hydroxybenzoate nonaprenyltransferase | 4-hydroxybenzoate + all-trans-Nonaprenyl diphosphate; solanesyl diphosphate <=> Nonaprenyl-4-hydroxybenzoate + Diphosphate | cytosol | - | F935_RS02710 | -